Cardiolipin Biosynthesis CL(16:0/i-18:0/18:2(9Z,11Z)/i-22:0) (SMP0208923)

Organism: Homo sapiens
Category: Metabolite Pathway / Metabolic

Description:
Cardiolipin (CL) is an important component of the inner mitochondrial membrane where it constitutes about 20% of the total lipid composition. It is essential for the optimal function of numerous enzymes that are involved in mitochondrial energy metabolism (Wikipedia). Cardiolipin biosynthesis occurs mainly in the mitochondria, but there also exists an alternative synthesis route for CDP-diacylglycerol that takes place in the endoplasmic reticulum. This second route may supplement this pathway. All membrane-localized enzymes are coloured dark green in the image. First, dihydroxyacetone phosphate (or glycerone phosphate) from glycolysis is used by the cytosolic enzyme glycerol-3-phosphate dehydrogenase [NAD(+)] to synthesize sn-glycerol 3-phosphate. Second, the mitochondrial outer membrane enzyme glycerol-3-phosphate acyltransferase esterifies an acyl-group to the sn-1 position of sn-glycerol 3-phosphate to form 1-acyl-sn-glycerol 3-phosphate (lysophosphatidic acid or LPA). Third, the enzyme 1-acyl-sn-glycerol-3-phosphate acyltransferase converts LPA into phosphatidic acid (PA or 1,2-diacyl-sn-glycerol 3-phosphate) by esterifying an acyl-group to the sn-2 position of the glycerol backbone. PA is then transferred to the inner mitochondrial membrane to continue cardiolipin synthesis. Fourth, magnesium-dependent phosphatidate cytidylyltransferase catalyzes the conversion of PA into CDP-diacylglycerol. Fifth, CDP-diacylglycerol--glycerol-3-phosphate 3-phosphatidyltransferase synthesizes phosphatidylglycerophosphate (PGP). Sixth, phosphatidylglycerophosphatase and protein-tyrosine phosphatase dephosphorylates PGP to form phosphatidylglycerol (PG). Last, cardiolipin synthase catalyzes the synthesis of cardiolipin by transferring a phosphatidyl group from a second CDP-diacylglycerol to PG. It requires a divalent metal cation cofactor.

Reactions among these elements:
1. Dihydroxyacetone phosphate + NADH => Glycerol 3-phosphate + NAD; catalysed by Glycerol-3-phosphate dehydrogenase [NAD(+)], cytoplasmic (GPD1)

Proteins:
Glycerol-3-phosphate dehydrogenase [NAD(+)], cytoplasmic (GPD1, P21695); 1-Acyl-sn-glycerol-3-phosphate acyltransferase epsilon (AGPAT5, Q9NUQ2); Phosphatidate cytidylyltransferase 2 (CDS2, O95674); CDP-diacylglycerol--glycerol-3-phosphate 3-phosphatidyltransferase, mitochondrial (PGS1, Q32NB8); Phosphatidylglycerophosphatase and protein-tyrosine phosphatase 1 (PTPMT1, Q8WUK0); Cardiolipin synthase (CRLS1, Q9UJA2); Glycerol-3-phosphate acyltransferase

Genes in the diagram:
GPAM

Metabolites:
CDP-DG(18:2(9Z,11Z)/i-22:0); Coenzyme A; Cytidine monophosphate; Cytidine triphosphate; Dihydroxyacetone phosphate; Glycerol 3-phosphate; Hydrogen Ion; Isooctadecanoyl-CoA; LysoPA(16:0/0:0); NAD; NADH; PG(16:0/16:0); Phosphate; Pyrophosphate; Water

References:
PMID 16678169, PMID 21173190, PMID 22409430, PMID 18238778, PMID 16460752, PMID 24549054, PMID 7772607, PMID 14702039, PMID 17974005